Selenocompound metabolism in Streptococcus pyogenes serotype M5 (strain Manfredo)
Subsystem of Path2Models BMID000000141236, a genome-scale metabolic model of Streptococcus pyogenes serotype M5 (strain Manfredo). It holds 6 reactions and 5 genes.
The model assigns no subsystems; reactions are grouped by the KEGG pathway of their KEGG reaction, so a group may be only a fragment of its pathway. Arrows are two-way because the pipeline did not curate directions.

1. Hydrogen selenide:NADP+ oxidoreductase (MNXR15372_i), EC 1.8.1.2, 1.8.1.9
   2 H(+) + 3 H2O + 3 NADP(+) + hydrogen selenide ⇌ 5 H(+) + selenous acid + 3 NADPH  (intracellular)
   Genes: SpyM50431 or SpyM51151

2. Selenomethionine:tRNAMet ligase (AMP-forming) (MNXR59708_i), EC 6.1.1.10
   diphosphate(3-) + AMP + Sem-tRNA(Met) ⇌ L-selenomethionine + ATP + tRNA(Met)  (intracellular)
   Genes: SpyM51515

3. L-selenocysteine selenide-lyase (L-alanine-forming) (MNXR57189_i), EC 4.4.1.16
   H(+) + L-alanine zwitterion + an oxidized electron acceptor + hydrogen selenide ⇌ AH2 + L-selenocysteine zwitterion  (intracellular)
   Genes: SpyM50222

4. Se-methyl-L-selenocysteine methaneselenol-lyase (deaminating; pyruvate-forming) (MNXR61123_i), EC 4.4.1.16
   H2O + Se-methyl-L-selenocysteine zwitterion ⇌ NH4(+) + pyruvate + methylselenol  (intracellular)
   Genes: SpyM50222

5. methaneselenol:NADP+ oxidoreductase (MNXR61128_i), EC 1.8.1.9
   2 H2O + 2 NADP(+) + methylselenol ⇌ 2 H(+) + Methylselenic acid + 2 NADPH  (intracellular)
   Genes: SpyM50431 or SpyM51151

6. Selenocystathionine L-homocysteine-lyase (deaminating) (MNXR15847_i), EC 4.4.1.8
   2 H(+) + NH4(+) + pyruvate + selenohomocysteine ⇌ 2 H(+) + L-selenocystathionine + H2O  (intracellular)
   Genes: SpyM50140

Genes: SpyM50431, SpyM51151, SpyM51515, SpyM50222, SpyM50140